# Cardiolipin Biosynthesis CL(22:5(4Z,7Z,10Z,13Z,16Z)/20:2(11Z,14Z)/22:5(4Z,7Z,10Z,13Z,16Z)/18:4(6Z,9Z,12Z,15Z)) (SMP0713673)

Organism: Rattus norvegicus
Category: Metabolite Pathway / Metabolic

## Description
Cardiolipin (CL) is an important component of the inner mitochondrial membrane where it constitutes about 20% of the total lipid composition. It is essential for the optimal function of numerous enzymes that are involved in mitochondrial energy metabolism (Wikipedia). Cardiolipin biosynthesis occurs mainly in the mitochondria, but there also exists an alternative synthesis route for CDP-diacylglycerol that takes place in the endoplasmic reticulum. This second route may supplement this pathway. All membrane-localized enzymes are coloured dark green in the image. First, dihydroxyacetone phosphate (or glycerone phosphate) from glycolysis is used by the cytosolic enzyme glycerol-3-phosphate dehydrogenase [NAD(+)] to synthesize sn-glycerol 3-phosphate. Second, the mitochondrial outer membrane enzyme glycerol-3-phosphate acyltransferase esterifies an acyl-group to the sn-1 position of sn-glycerol 3-phosphate to form 1-acyl-sn-glycerol 3-phosphate (lysophosphatidic acid or LPA). Third, the enzyme 1-acyl-sn-glycerol-3-phosphate acyltransferase converts LPA into phosphatidic acid (PA or 1,2-diacyl-sn-glycerol 3-phosphate) by esterifying an acyl-group to the sn-2 position of the glycerol backbone. PA is then transferred to the inner mitochondrial membrane to continue cardiolipin synthesis. Fourth, magnesium-dependent phosphatidate cytidylyltransferase catalyzes the conversion of PA into CDP-diacylglycerol. Fifth, CDP-diacylglycerol--glycerol-3-phosphate 3-phosphatidyltransferase synthesizes phosphatidylglycerophosphate (PGP). Sixth, phosphatidylglycerophosphatase and protein-tyrosine phosphatase dephosphorylates PGP to form phosphatidylglycerol (PG). Last, cardiolipin synthase catalyzes the synthesis of cardiolipin by transferring a phosphatidyl group from a second CDP-diacylglycerol to PG. It requires a divalent metal cation cofactor.

## References
PMID 15057822, PMID 22673903, PMID 15489334, PMID 15632090